One subsystem of C_leptum (behzadk/ParaGEM), a genome-scale metabolic model of an organism or community that the file does not name: 3 reactions and 9 genes.
The model file names no subsystems; reactions are grouped by the subsystem or pathway that their identifiers have in BiGG, VMH, KEGG or MetaCyc, so a group may be only a fragment of its pathway.

- ATP + L-Glutamate + Ammonium -> ADP + L-Glutamine + H+ + Phosphate in the cytosol. Glutamine synthetase (EC 6.3.1.2), encoded by EDO60407_1 or EDO62045_1 or EDO62054_1.
- 2-Oxoglutarate + L-Glutamine + H+ + Nicotinamide adenine dinucleotide - reduced -> 2 L-Glutamate + Nicotinamide adenine dinucleotide in the cytosol. Glutamate synthase  NADH2 (EC 1.4.1.14), encoded by EDO62047_1 and EDO62048_1 and EDO62049_1 and EDO62050_1 and EDO62051_1.
- L-Glutamate + H2O + Nicotinamide adenine dinucleotide phosphate <-> 2-Oxoglutarate + H+ + Nicotinamide adenine dinucleotide phosphate - reduced + Ammonium in the cytosol. Glutamate dehydrogenase (NADP) (EC 1.4.1.4), encoded by EDO62056_1.

Genes: EDO60407_1, EDO62045_1, EDO62054_1, EDO62056_1, EDO62047_1, EDO62048_1, EDO62049_1, EDO62050_1, EDO62051_1

Subsystem: Glutamate metabolism